ModelinRefCondition_4abz_c (bgoli/cbmpy-dev): genome-scale metabolic model of an organism or community that the file does not name
File ModelinRefCondition_4abz_c.xml in the GitHub repository bgoli/cbmpy-dev.
Model "FAMESynFBAModel_5a03c09ddb57799ed03435916b9114e0" (cbmpy_fbc_model) generated with CBMPy (0.7.3.346) on Sat, 15 Oct 2016 23:04:26.

The model has 905 reactions, 817 metabolites and 0 genes. Metabolites by compartment: cytosol 696, periplasm 59, extracellular space 52, thylakoid lumen 10.
The model file names no subsystems; reactions are grouped by the subsystem or pathway that their identifiers have in BiGG, VMH, KEGG or MetaCyc, so a group may be only a fragment of its pathway.

Subsystems (reactions, genes):
- Cell Envelope Biosynthesis: 70, 0
- Cofactor and Prosthetic Group Biosynthesis: 67, 0
- Exchange and demand reactions: 61, 0
- Reactions with no subsystem: 47, 0
- Transport, Outer Membrane Porin: 44, 0
- Nucleotide Salvage Pathway: 40, 0
- Transport: 35, 0
- Arginine and proline metabolism: 34, 0
- Fatty acid biosynthesis: 30, 0
- Glycerophospholipid metabolism: 24, 0
- Transport, Inner Membrane: 23, 0
- Galactolipids metabolism: 23, 0
- Glycolysis / Gluconeogenesis: 22, 0
- Alternate Carbon Metabolism: 19, 0
- Tyrosine, Tryptophan, and Phenylalanine Metabolism: 19, 0
- tRNA charging: 19, 0
- Porphyrin and chlorophyll metabolism: 19, 0
- Purine and Pyrimidine Biosynthesis: 17, 0
- Oxidative Phosphorylation: 16, 0
- Valine, leucine, and isoleucine metabolism: 14, 0
- Carotenoid biosynthesis: 13, 0
- Pentose phosphate pathway: 12, 0
- Folate Metabolism: 12, 0
- Photosynthesis: 11, 0
- Inorganic Ion Transport and Metabolism: 11, 0
- Sulfolipid Biosynthesis: 10, 0
- Histidine metabolism: 10, 0
- Threonine and Lysine Metabolism: 10, 0
- Citric Acid Cycle: 7, 0
- Ubiquinone and other pterpenoids biosynthesis: 7, 0
- Alanine and Aspartate Metabolism: 6, 0
- Cysteine Metabolism: 6, 0
- Glutamate metabolism: 6, 0
- Lipopolysaccharide Biosynthesis / Recycling: 5, 0
- Pyruvate metabolism: 5, 0
- Glyoxylate and dicarboxylate metabolism: 5, 0
- Nitrogen metabolism: 5, 0
- Methionine Metabolism: 5, 0
- Vitamins and Cofactor Biosynthesis: 4, 0
- Riboflavin metabolism: 3, 0
- Starch and sucrose metabolism: 3, 0
- Fructose and mannose metabolism: 3, 0
- Terpenoid backbone biosynthesis: 3, 0
- Methylglyoxal Metabolism: 3, 0
- Anaplerotic Reactions: 3, 0
- Membrane Lipid Metabolism: 3, 0
- Peptidoglycan biosynthesis: 2, 0
- Vitamin B6 metabolism: 2, 0
- Butanoate metabolism: 2, 0
- Glyoxylate Metabolism: 2, 0
- Cofactor biosynthesis: Vitamin B12: 2, 0
- Heme Degradation: 2, 0
- PHB byosynthesis: 2, 0
- Nucleotides: 2, 0
- cyanophycin metabolism: 2, 0
- Central Metabolism: 2, 0
- Steroid biosynthesis: 2, 0
- Purine metabolism: 2, 0
- NAD Metabolism: 2, 0
- Pyrimidine metabolism: 2, 0
- Gluconeogenesis: 2, 0
- Glycine, serine, alanine, and threonine metabolism: 2, 0
- Polyprenyl Metabolism: 2, 0
- Glycogen and sucrose metabolism: 2, 0
- Tyrosine metabolism: 2, 0
- Folate biosynthesis: 2, 0
- Galactose metabolism: 2, 0
- Glutathione metabolism: 2, 0
- Glycine and Serine Metabolism: 2, 0
- Purine synthesis: 2, 0
- Transport: Thylakoid Membrane: 2, 0
- Nucleotide Metabolism: 1, 0
- Tetrahydrobiopterin: 1, 0
- ROS Detoxification: 1, 0
- Respiration: 1, 0
- Carbon fixation: 1, 0
- TCA cycle: 1, 0
- Amino Acid Metabolism: 1, 0
- Sulfur Cysteine and methionine metabolism: 1, 0
- Sterol Metabolism: 1, 0
- beta-Alanine metabolism: 1, 0
- Pyridoxine Metabolism: 1, 0
- Hydrogen production: 1, 0
- Phenylalanine metabolism: 1, 0
- Transport, Outer Membrane: 1, 0
- Cholesterol metabolism: 1, 0
- Thiamin Biosynthesis: 1, 0
- Thiamine metabolism: 1, 0
- CoA Biosynthesis: 1, 0
- Transport, extracellular: 1, 0
- Urea cycle/amino group metabolism: 1, 0
- Calvin cycle/Pentose phosphate pathway: 1, 0
- Biomass and maintenance functions: 1, 0
- IMP Biosynthesis: 1, 0
- Transport, ABC system: 1, 0
- Vitamin B12 metabolism: 1, 0
- COA SYNTHESIS: 1, 0
- Tryptophan metabolism: 1, 0
- Peptidoglycan Metabolism: 1, 0
- Cofactor and Prosthetic Group Biosynthesis, Porphyrin and Chlorophyll Metabolism: 1, 0
- Heme synthesis: 1, 0
- Inositol phosphate metabolism: 1, 0
- Terpenoid Biosynthesis: 1, 0
- Phenylalanine, tyrosine and tryptophan biosynthesis: 1, 0
- Glycerolipid metabolism: 1, 0
- Phylloquinone biosynthesis: 1, 0
- Glycine, serine and threonine metabolism: 1, 0
- Methionine and cysteine metabolism: 1, 0
- UREA CYCLE: 1, 0
- Photorespiration/Glyoxylate Degredation: 1, 0
- Aminosugar metabolism: 1, 0
- Carbohydrate Metabolism: 1, 0

Biomass reaction BiomassLipid: 0.13211 Digalactosyl-diacylglycerol(n-C16) + 0.009757 Digalactosyl-diacylglycerol(n-C16_1) + 0.00226 Digalactosyl-diacylglycerol(n-C18_0) + 0.002953 Digalactosyl-diacylglycerol(n-C18_1) + 0.002953 Digalactosyl-diacylglycerol(n-C18_1) + 0.033727 Digalactosyl-diacylglycerol(n-C18_2) + 0.073361 Digalactosyl-diacylglycerol(n-C18_3) + 0.000963 Digalactosyl-diacylglycerol(n-C18_3) + 0.00398 Digalactosyl-diacylglycerol(n-C18_4) + 0.192938 1,2-Diacyl-3-beta-D-galactosyl-sn-glycerol (n-C16) + 0.01123 1,2-Diacyl-3-beta-D-galactosyl-sn-glycerol (n-C16_1) + 0.000497 1,2-Diacyl-3-beta-D-galactosyl-sn-glycerol (n-C18_0) + 0.004602 1,2-Diacyl-3-beta-D-galactosyl-sn-glycerol (n-C18_1) + 0.004602 1,2-Diacyl-3-beta-D-galactosyl-sn-glycerol (n-C18_1) + 0.061434 1,2-Diacyl-3-beta-D-galactosyl-sn-glycerol (n-C18_2) + 0.091587 1,2-Diacyl-3-beta-D-galactosyl-sn-glycerol (n-C18_3) + 0.00046 1,2-Diacyl-3-beta-D-galactosyl-sn-glycerol (n-C18_3) + 0.002761 1,2-Diacyl-3-beta-D-galactosyl-sn-glycerol (n-C18_4) + 0.05087 Phosphatidylglycerol (dihexadecanoyl, n-C16_0) + 0.000867 Phosphatidylglycerol (dihexadec-9-enoyl, n-C16_1) + 0.001744 Phosphatidylglycerol (dioctadecanoyl, n-C18_0) + 0.003246 Phosphatidylglycerol (dioctadec-9-enoyl, n-C18_1) + 0.003246 Phosphatidylglycerol (dioctadec-enoyl, n-C18_1) + 0.032967 Phosphatidylglycerol (dioctadec-9-12-dienoyl, n-C18_2) + 6e-06 Phosphatidylglycerol (dioctadec-6-9-12-trienoyl, n-C18_3) + 0.008236 Phosphatidylglycerol (dioctadec-9-12-15-trienoyl, n-C18_3) + 6e-06 Phosphatidylglycerol (dioctadec-6-9-12-15-tetraenoyl, n-C18_4) + 0.151958 Sulfoquinovosyldiacylglycerol (n-C16_0) + 0.017555 Sulfoquinovosyldiacylglycerol (n-C16_1) + 0.003336 Sulfoquinovosyldiacylglycerol (n-C18_0) + 0.01952 Sulfoquinovosyldiacylglycerol (n-C18_1) + 0.01952 Sulfoquinovosyldiacylglycerol (n-C18_1) + 0.051887 Sulfoquinovosyldiacylglycerol (n-C18_2) + 0.001606 Sulfoquinovosyldiacylglycerol (n-C18_3) + 0.002224 Sulfoquinovosyldiacylglycerol (n-C18_3) + 6e-06 Sulfoquinovosyldiacylglycerol (n-C18_4) => Biomass Lipid

Biomass reaction BiomassProtein: 0.0849442 L-Alanine + 0.050423 L-Arginine + 0.0405602 L-Asparagine + 0.050323 L-Aspartate + 0.00996374 L-Cysteine + 0.0556556 L-Glutamine + 0.0605881 L-Glutamate + 0.0738726 Glycine + 0.018619 L-Histidine + 0.0628011 L-Isoleucine + 0.114131 L-Leucine + 0.0418688 L-Lysine + 0.0196255 L-Methionine + 0.040158 L-Phenylalanine + 0.0513274 L-Proline + 0.0580707 L-Serine + 0.0549512 L-Threonine + 0.0154991 L-Tryptophan + 0.0291865 L-Tyrosine + 0.0674315 L-Valine + 4.32 ATP + 4.32 H2O => 4.32 ADP + 4.32 Phosphate + 4.32 H+ + Biomass Protein